Biosynthesis of amino acids - Geobacillus sp. C56-T3
KEGG pathway gct01230
Organism: Geobacillus sp. C56-T3 (Prokaryotes > Bacteria > Bacilli > Geobacillus)
The steps and any description are KEGG's general ones. This genome's genes are matched to them by orthology.
Class: Pathway map

Valine/isoleucine biosynthesis, pyruvate => valine / 2-oxobutanoate => isoleucine (module M00019, complete in this genome)
(1) Pyruvate => (S)-2-Acetolactate. (S)-2-Acetolactate + CO2 <=> 2 Pyruvate (R00226, EC 2.2.1.6). Catalysed by acetolactate synthase I/II/III large subunit: GC56T3_0426, GC56T3_0829, GC56T3_1463; acetolactate synthase I/III small subunit: GC56T3_0830.
(2) (S)-2-Acetolactate <=> 3-Hydroxy-3-methyl-2-oxobutanoic acid (R05071, EC 1.1.1.86). Catalysed by ketol-acid reductoisomerase: GC56T3_0832.
(3) 3-Hydroxy-3-methyl-2-oxobutanoic acid => (R)-2,3-Dihydroxy-3-methylbutanoate. (R)-2,3-Dihydroxy-3-methylbutanoate + NADP+ <=> 3-Hydroxy-3-methyl-2-oxobutanoic acid + NADPH + H+ (R04440, EC 1.1.1.86). Catalysed by ketol-acid reductoisomerase: GC56T3_0832.
  Alternative to steps 2-3: (S)-2-Acetolactate => (R)-2,3-Dihydroxy-3-methylbutanoate. (R)-2,3-Dihydroxy-3-methylbutanoate + NADP+ <=> (S)-2-Acetolactate + NADPH + H+ (R04439, EC 1.1.1.86). Catalysed by ketol-acid reductoisomerase: GC56T3_0832.
(4) (R)-2,3-Dihydroxy-3-methylbutanoate => 3-Methyl-2-oxobutanoic acid. (R)-2,3-Dihydroxy-3-methylbutanoate <=> 3-Methyl-2-oxobutanoic acid + H2O (R04441, EC 4.2.1.9). Catalysed by dihydroxy-acid dehydratase: GC56T3_1482, GC56T3_1545.
(5) 3-Methyl-2-oxobutanoic acid <=> L-Valine. L-Valine + 2-Oxoglutarate <=> 3-Methyl-2-oxobutanoic acid + L-Glutamate (R01214, EC 2.6.1.42). Catalysed by branched-chain amino acid aminotransferase: GC56T3_0828.
(6) New starting compound: 2-Oxobutanoate => (S)-2-Aceto-2-hydroxybutanoate. Pyruvate + 2-Oxobutanoate <=> (S)-2-Aceto-2-hydroxybutanoate + CO2 (R08648, EC 2.2.1.6). Catalysed by acetolactate synthase I/II/III large subunit: GC56T3_0426, GC56T3_0829, GC56T3_1463; acetolactate synthase I/III small subunit: GC56T3_0830.
(7) (S)-2-Aceto-2-hydroxybutanoate <=> (R)-3-Hydroxy-3-methyl-2-oxopentanoate (R05069, EC 1.1.1.86). Catalysed by ketol-acid reductoisomerase: GC56T3_0832.
(8) (R)-3-Hydroxy-3-methyl-2-oxopentanoate => (R)-2,3-Dihydroxy-3-methylpentanoate. (R)-2,3-Dihydroxy-3-methylpentanoate + NADP+ <=> (R)-3-Hydroxy-3-methyl-2-oxopentanoate + NADPH + H+ (R05068, EC 1.1.1.86). Catalysed by ketol-acid reductoisomerase: GC56T3_0832.
(9) (R)-2,3-Dihydroxy-3-methylpentanoate => (S)-3-Methyl-2-oxopentanoic acid. (R)-2,3-Dihydroxy-3-methylpentanoate <=> (S)-3-Methyl-2-oxopentanoic acid + H2O (R05070, EC 4.2.1.9). Catalysed by dihydroxy-acid dehydratase: GC56T3_1482, GC56T3_1545.
(10) (S)-3-Methyl-2-oxopentanoic acid <=> L-Isoleucine. L-Isoleucine + 2-Oxoglutarate <=> (S)-3-Methyl-2-oxopentanoic acid + L-Glutamate (R02199, EC 2.6.1.42). Catalysed by branched-chain amino acid aminotransferase: GC56T3_0828.

Lysine biosynthesis, acetyl-DAP pathway, aspartate => lysine (module M00525, complete in this genome)
(1) L-Aspartate => 4-Phospho-L-aspartate. ATP + L-Aspartate <=> ADP + 4-Phospho-L-aspartate (R00480, EC 2.7.2.4). Catalysed by aspartate kinase: GC56T3_2277, GC56T3_3207.
(2) 4-Phospho-L-aspartate => L-Aspartate 4-semialdehyde. L-Aspartate 4-semialdehyde + Orthophosphate + NADP+ <=> 4-Phospho-L-aspartate + NADPH + H+ (R02291, EC 1.2.1.11). Catalysed by aspartate-semialdehyde dehydrogenase: GC56T3_2278.
(3) L-Aspartate 4-semialdehyde => (2S,4S)-4-Hydroxy-2,3,4,5-tetrahydrodipicolinate. L-Aspartate 4-semialdehyde + Pyruvate <=> (2S,4S)-4-Hydroxy-2,3,4,5-tetrahydrodipicolinate + H2O (R10147, EC 4.3.3.7). Catalysed by 4-hydroxy-tetrahydrodipicolinate synthase: GC56T3_0472, GC56T3_2276.
(4) (2S,4S)-4-Hydroxy-2,3,4,5-tetrahydrodipicolinate => 2,3,4,5-Tetrahydrodipicolinate. 2,3,4,5-Tetrahydrodipicolinate + NAD+ + H2O <=> (2S,4S)-4-Hydroxy-2,3,4,5-tetrahydrodipicolinate + NADH + H+ (R04198, EC 1.17.1.8). Catalysed by 4-hydroxy-tetrahydrodipicolinate reductase: GC56T3_1317. Alternatively: 2,3,4,5-Tetrahydrodipicolinate + NADP+ + H2O <=> (2S,4S)-4-Hydroxy-2,3,4,5-tetrahydrodipicolinate + NADPH + H+ (R04199, EC 1.17.1.8). Catalysed by 4-hydroxy-tetrahydrodipicolinate reductase: GC56T3_1317.
(5) 2,3,4,5-Tetrahydrodipicolinate => N-Acetyl-L-2-amino-6-oxopimelate. 2,3,4,5-Tetrahydrodipicolinate + Acetyl-CoA + H2O <=> N-Acetyl-L-2-amino-6-oxopimelate + CoA (R04364, EC 2.3.1.89). Catalysed by tetrahydrodipicolinate N-acetyltransferase: GC56T3_2523.
(6) N-Acetyl-L-2-amino-6-oxopimelate => N6-Acetyl-LL-2,6-diaminoheptanedioate. N6-Acetyl-LL-2,6-diaminoheptanedioate + 2-Oxoglutarate <=> N-Acetyl-L-2-amino-6-oxopimelate + L-Glutamate (R04467, EC 2.6.1.-). Catalysed by aminotransferase: GC56T3_2537.
(7) N6-Acetyl-LL-2,6-diaminoheptanedioate => LL-2,6-Diaminoheptanedioate. N6-Acetyl-LL-2,6-diaminoheptanedioate + H2O <=> Acetate + LL-2,6-Diaminoheptanedioate (R02733, EC 3.5.1.47). Catalysed by N-acetyldiaminopimelate deacetylase: GC56T3_2522.
(8) LL-2,6-Diaminoheptanedioate <=> meso-2,6-Diaminoheptanedioate (R02735, EC 5.1.1.7). Catalysed by diaminopimelate epimerase: GC56T3_0548.
(9) meso-2,6-Diaminoheptanedioate => L-Lysine. meso-2,6-Diaminoheptanedioate <=> L-Lysine + CO2 (R00451, EC 4.1.1.20). Catalysed by diaminopimelate decarboxylase: GC56T3_1203.

Methionine biosynthesis, aspartate => homoserine => methionine (module M00017, complete in this genome)
(1) L-Aspartate => 4-Phospho-L-aspartate. Reaction R00480 (GC56T3_2277, GC56T3_3207), as in step 1 of module M00525.
(2) 4-Phospho-L-aspartate => L-Aspartate 4-semialdehyde. Reaction R02291 (GC56T3_2278), as in step 2 of module M00525.
(3) L-Aspartate 4-semialdehyde => L-Homoserine. L-Homoserine + NAD+ <=> L-Aspartate 4-semialdehyde + NADH + H+ (R01773, EC 1.1.1.3). Catalysed by homoserine dehydrogenase: GC56T3_0541. Alternatively: L-Homoserine + NADP+ <=> L-Aspartate 4-semialdehyde + NADPH + H+ (R01775, EC 1.1.1.3). Catalysed by homoserine dehydrogenase: GC56T3_0541.
(4) L-Homoserine => O-Succinyl-L-homoserine. Succinyl-CoA + L-Homoserine <=> CoA + O-Succinyl-L-homoserine (R01777, EC 2.3.1.46). Catalysed by homoserine O-succinyltransferase/O-acetyltransferase: GC56T3_1752.
(5) O-Succinyl-L-homoserine => L-Cystathionine. O-Succinyl-L-homoserine + L-Cysteine <=> L-Cystathionine + Succinate (R03260, EC 2.5.1.48). Catalysed by cystathionine gamma-synthase: GC56T3_2679.
(6) From the product of step 3: L-Homoserine => O-Phospho-L-homoserine. ATP + L-Homoserine <=> ADP + O-Phospho-L-homoserine (R01771, EC 2.7.1.39). Catalysed by homoserine kinase: GC56T3_0543.
(7) O-Phospho-L-homoserine => L-Cystathionine. Reaction R13363. No gene is listed for this step.
(8) L-Cystathionine => L-Homocysteine. L-Cystathionine + H2O <=> L-Homocysteine + Ammonia + Pyruvate (R01286, EC 4.4.1.13). Catalysed by cysteine-S-conjugate beta-lyase: GC56T3_2678; cysteine-S-conjugate beta-lyase: GC56T3_0572.
(9) L-Homocysteine => L-Methionine. 5-Methyltetrahydrofolate + L-Homocysteine <=> Tetrahydrofolate + L-Methionine (R00946, EC 2.1.1.13). Catalysed by 5-methyltetrahydrofolate--homocysteine methyltransferase: GC56T3_2829; methionine synthase / methylenetetrahydrofolate reductase (NADH): GC56T3_2828.

Histidine biosynthesis, PRPP => histidine (module M00026, complete in this genome)
(1) 5-Phospho-alpha-D-ribose 1-diphosphate => 1-(5-Phospho-D-ribosyl)-ATP. 1-(5-Phospho-D-ribosyl)-ATP + Diphosphate <=> ATP + 5-Phospho-alpha-D-ribose 1-diphosphate (R01071, EC 2.4.2.17). Catalysed by ATP phosphoribosyltransferase: GC56T3_3097; ATP phosphoribosyltransferase regulatory subunit: GC56T3_3098.
(2) 1-(5-Phospho-D-ribosyl)-ATP => Phosphoribosyl-AMP. 1-(5-Phospho-D-ribosyl)-ATP + H2O <=> Phosphoribosyl-AMP + Diphosphate (R04035, EC 3.6.1.31). Catalysed by phosphoribosyl-AMP cyclohydrolase / phosphoribosyl-ATP pyrophosphohydrolase: GC56T3_3091.
(3) Phosphoribosyl-AMP => 5-(5-Phospho-D-ribosylaminoformimino)-1-(5-phosphoribosyl)-imidazole-4-carboxamide. Phosphoribosyl-AMP + H2O <=> 5-(5-Phospho-D-ribosylaminoformimino)-1-(5-phosphoribosyl)-imidazole-4-carboxamide (R04037, EC 3.5.4.19). Catalysed by phosphoribosyl-AMP cyclohydrolase / phosphoribosyl-ATP pyrophosphohydrolase: GC56T3_3091.
(4) 5-(5-Phospho-D-ribosylaminoformimino)-1-(5-phosphoribosyl)-imidazole-4-carboxamide <=> N-(5'-Phospho-D-1'-ribulosylformimino)-5-amino-1-(5''-phospho-D-ribosyl)-4-imidazolecarboxamide (R04640, EC 5.3.1.16). Catalysed by phosphoribosylformimino-5-aminoimidazole carboxamide ribotide isomerase: GC56T3_3093.
(5) N-(5'-Phospho-D-1'-ribulosylformimino)-5-amino-1-(5''-phospho-D-ribosyl)-4-imidazolecarboxamide => D-erythro-1-(Imidazol-4-yl)glycerol 3-phosphate. N-(5'-Phospho-D-1'-ribulosylformimino)-5-amino-1-(5''-phospho-D-ribosyl)-4-imidazolecarboxamide + L-Glutamine <=> D-erythro-1-(Imidazol-4-yl)glycerol 3-phosphate + 1-(5'-Phosphoribosyl)-5-amino-4-imidazolecarboxamide + L-Glutamate (R04558, EC 4.3.2.10). Catalysed by imidazole glycerol-phosphate synthase subunit HisF: GC56T3_3092; imidazole glycerol-phosphate synthase subunit HisH: GC56T3_3094.
(6) D-erythro-1-(Imidazol-4-yl)glycerol 3-phosphate => 3-(Imidazol-4-yl)-2-oxopropyl phosphate. D-erythro-1-(Imidazol-4-yl)glycerol 3-phosphate <=> 3-(Imidazol-4-yl)-2-oxopropyl phosphate + H2O (R03457, EC 4.2.1.19). Catalysed by imidazoleglycerol-phosphate dehydratase: GC56T3_3095.
(7) 3-(Imidazol-4-yl)-2-oxopropyl phosphate => L-Histidinol phosphate. L-Histidinol phosphate + 2-Oxoglutarate <=> 3-(Imidazol-4-yl)-2-oxopropyl phosphate + L-Glutamate (R03243, EC 2.6.1.9). Catalysed by histidinol-phosphate aminotransferase: GC56T3_1304.
(8) L-Histidinol phosphate => L-Histidinol. L-Histidinol phosphate + H2O <=> L-Histidinol + Orthophosphate (R03013, EC 3.1.3.15). Catalysed by histidinol-phosphatase (PHP family): GC56T3_0694, GC56T3_1253.
(9) L-Histidinol => L-Histidinal. L-Histidinol + NAD+ <=> L-Histidinal + NADH + H+ (R03012, EC 1.1.1.23). Catalysed by histidinol dehydrogenase: GC56T3_3096.
(10) L-Histidinal => L-Histidine. L-Histidinal + H2O + NAD+ <=> L-Histidine + NADH + H+ (R01163, EC 1.1.1.23). Catalysed by histidinol dehydrogenase: GC56T3_3096.

Shikimate pathway, phosphoenolpyruvate + erythrose-4P => chorismate (module M00022, complete in this genome)
(1) Phosphoenolpyruvate + D-Erythrose 4-phosphate => 2-Dehydro-3-deoxy-D-arabino-heptonate 7-phosphate. Phosphoenolpyruvate + D-Erythrose 4-phosphate + H2O <=> 2-Dehydro-3-deoxy-D-arabino-heptonate 7-phosphate + Orthophosphate (R01826, EC 2.5.1.54). Catalysed by 3-deoxy-7-phosphoheptulonate synthase / chorismate mutase: GC56T3_0681.
(2) 2-Dehydro-3-deoxy-D-arabino-heptonate 7-phosphate => 3-Dehydroquinate. 2-Dehydro-3-deoxy-D-arabino-heptonate 7-phosphate <=> 3-Dehydroquinate + Orthophosphate (R03083, EC 4.2.3.4). Catalysed by 3-dehydroquinate synthase: GC56T3_1296.
(3) 3-Dehydroquinate => 3-Dehydroshikimate. 3-Dehydroquinate <=> 3-Dehydroshikimate + H2O (R03084, EC 4.2.1.10). Catalysed by 3-dehydroquinate dehydratase I: GC56T3_1470.
(4) 3-Dehydroshikimate => Shikimate. Shikimate + NADP+ <=> 3-Dehydroshikimate + NADPH + H+ (R02413, EC 1.1.1.25). Catalysed by shikimate dehydrogenase: GC56T3_0966.
(5) Shikimate => Shikimate 3-phosphate. ATP + Shikimate <=> ADP + Shikimate 3-phosphate (R02412, EC 2.7.1.71). Catalysed by shikimate kinase: GC56T3_1473.
(6) Shikimate 3-phosphate => 5-O-(1-Carboxyvinyl)-3-phosphoshikimate. Phosphoenolpyruvate + Shikimate 3-phosphate <=> Orthophosphate + 5-O-(1-Carboxyvinyl)-3-phosphoshikimate (R03460, EC 2.5.1.19). Catalysed by 3-phosphoshikimate 1-carboxyvinyltransferase: GC56T3_1306.
(7) 5-O-(1-Carboxyvinyl)-3-phosphoshikimate => Chorismate. 5-O-(1-Carboxyvinyl)-3-phosphoshikimate <=> Chorismate + Orthophosphate (R01714, EC 4.2.3.5). Catalysed by chorismate synthase: GC56T3_1295.

Glycolysis, core module involving three-carbon compounds (module M00002, complete in this genome)
(1) Glycerone phosphate <=> D-Glyceraldehyde 3-phosphate. D-Glyceraldehyde 3-phosphate <=> Glycerone phosphate (R01015, EC 5.3.1.1). Catalysed by triosephosphate isomerase (TIM): GC56T3_3075.
(2) D-Glyceraldehyde 3-phosphate <=> 3-Phospho-D-glyceroyl phosphate. D-Glyceraldehyde 3-phosphate + Orthophosphate + NAD+ <=> 3-Phospho-D-glyceroyl phosphate + NADH + H+ (R01061, EC 1.2.1.12, 1.2.1.59). Catalysed by glyceraldehyde 3-phosphate dehydrogenase (phosphorylating): GC56T3_3077; glyceraldehyde-3-phosphate dehydrogenase (NAD(P)+) (phosphorylating): GC56T3_0766. Alternatively: D-Glyceraldehyde 3-phosphate + Orthophosphate + NADP+ <=> 3-Phospho-D-glyceroyl phosphate + NADPH + H+ (R01063, EC 1.2.1.59). Catalysed by glyceraldehyde-3-phosphate dehydrogenase (NAD(P)+) (phosphorylating): GC56T3_0766.
(3) 3-Phospho-D-glyceroyl phosphate <=> 3-Phospho-D-glycerate. ATP + 3-Phospho-D-glycerate <=> ADP + 3-Phospho-D-glyceroyl phosphate (R01512, EC 2.7.2.3). Catalysed by phosphoglycerate kinase: GC56T3_3076.
(4) 3-Phospho-D-glycerate <=> 2-Phospho-D-glycerate. 2-Phospho-D-glycerate <=> 3-Phospho-D-glycerate (R01518, EC 5.4.2.12). Catalysed by 2,3-bisphosphoglycerate-independent phosphoglycerate mutase: GC56T3_3074.
(5) 2-Phospho-D-glycerate <=> Phosphoenolpyruvate. 2-Phospho-D-glycerate <=> Phosphoenolpyruvate + H2O (R00658, EC 4.2.1.11). Catalysed by enolase 1/2/3: GC56T3_3073.
(6) Phosphoenolpyruvate => Pyruvate. ATP + Pyruvate <=> ADP + Phosphoenolpyruvate (R00200, EC 2.7.1.40). Catalysed by pyruvate kinase: GC56T3_0485, GC56T3_0754.

Cysteine biosynthesis, methionine => cysteine (module M00609, complete in this genome)
(1) L-Methionine => S-Adenosyl-L-methionine. Orthophosphate + Diphosphate + S-Adenosyl-L-methionine <=> ATP + L-Methionine + H2O (R00177, EC 2.5.1.6). Catalysed by S-adenosylmethionine synthetase: GC56T3_0644.
(2) S-Adenosyl-L-methionine <=> S-Adenosyl-L-homocysteine (R10404, EC 2.1.1.-). Catalysed by putative AdoMet-dependent methyltransferase: GC56T3_0949.
(3) S-Adenosyl-L-homocysteine => S-Ribosyl-L-homocysteine. S-Adenosyl-L-homocysteine + H2O <=> S-Ribosyl-L-homocysteine + Adenine (R00194, EC 3.2.2.9). Catalysed by adenosylhomocysteine nucleosidase: GC56T3_0950.
(4) S-Ribosyl-L-homocysteine => L-Homocysteine. S-Ribosyl-L-homocysteine <=> (S)-4,5-Dihydroxypentane-2,3-dione + L-Homocysteine (R01291, EC 4.4.1.21). Catalysed by S-ribosylhomocysteine lyase: GC56T3_0627.
(5) L-Homocysteine => L-Cystathionine. O-Acetyl-L-serine + L-Homocysteine <=> L-Cystathionine + Acetate (R10305, EC 2.5.1.134). Catalysed by cystathionine beta-synthase (O-acetyl-L-serine): GC56T3_0951.
(6) L-Cystathionine => L-Cysteine. L-Cystathionine + H2O <=> L-Cysteine + Ammonia + 2-Oxobutanoate (R01001, EC 4.4.1.1). Catalysed by cystathionine gamma-lyase / homocysteine desulfhydrase: GC56T3_0952.

Ornithine biosynthesis, glutamate => ornithine (module M00028, complete in this genome)
(1) L-Glutamate => N-Acetyl-L-glutamate. Acetyl-CoA + L-Glutamate <=> CoA + N-Acetyl-L-glutamate (R00259, EC 2.3.1.1). Catalysed by amino-acid N-acetyltransferase: GC56T3_3292; glutamate N-acetyltransferase / amino-acid N-acetyltransferase: GC56T3_2751.
(2) N-Acetyl-L-glutamate => N-Acetyl-L-glutamate 5-phosphate. ATP + N-Acetyl-L-glutamate <=> ADP + N-Acetyl-L-glutamate 5-phosphate (R02649, EC 2.7.2.8). Catalysed by acetylglutamate kinase: GC56T3_2750.
(3) N-Acetyl-L-glutamate 5-phosphate => N-Acetyl-L-glutamate 5-semialdehyde. N-Acetyl-L-glutamate 5-semialdehyde + Orthophosphate + NADP+ <=> N-Acetyl-L-glutamate 5-phosphate + NADPH + H+ (R03443, EC 1.2.1.38). Catalysed by N-acetyl-gamma-glutamyl-phosphate reductase: GC56T3_2752.
(4) N-Acetyl-L-glutamate 5-semialdehyde => N-Acetylornithine. N-Acetylornithine + 2-Oxoglutarate <=> N-Acetyl-L-glutamate 5-semialdehyde + L-Glutamate (R02283, EC 2.6.1.11). Catalysed by acetylornithine/N-succinyldiaminopimelate aminotransferase: GC56T3_2749.
(5) N-Acetylornithine => L-Ornithine. N-Acetylornithine + L-Glutamate <=> L-Ornithine + N-Acetyl-L-glutamate (R02282, EC 2.3.1.35). Catalysed by glutamate N-acetyltransferase / amino-acid N-acetyltransferase: GC56T3_2751.

Pentose phosphate pathway, non-oxidative phase, fructose-6P => ribose-5P (module M00007, complete in this genome)
(1) D-Fructose 6-phosphate + D-Glyceraldehyde 3-phosphate <=> D-Erythrose 4-phosphate + D-Xylulose 5-phosphate (R01067, EC 2.2.1.1). Catalysed by transketolase: GC56T3_2219.
(2) D-Erythrose 4-phosphate + D-Fructose 6-phosphate <=> Sedoheptulose 7-phosphate + D-Glyceraldehyde 3-phosphate. Sedoheptulose 7-phosphate + D-Glyceraldehyde 3-phosphate <=> D-Erythrose 4-phosphate + D-Fructose 6-phosphate (R08575, EC 2.2.1.2). Catalysed by transaldolase: GC56T3_3370.
(3) Sedoheptulose 7-phosphate + D-Glyceraldehyde 3-phosphate <=> D-Ribose 5-phosphate + D-Xylulose 5-phosphate (R01641, EC 2.2.1.1). Catalysed by transketolase: GC56T3_2219.
(4) D-Xylulose 5-phosphate <=> D-Ribulose 5-phosphate. D-Ribulose 5-phosphate <=> D-Xylulose 5-phosphate (R01529, EC 5.1.3.1). Catalysed by ribulose-phosphate 3-epimerase: GC56T3_2376.
(5) D-Ribulose 5-phosphate <=> D-Ribose 5-phosphate. D-Ribose 5-phosphate <=> D-Ribulose 5-phosphate (R01056, EC 5.3.1.6). Catalysed by ribose 5-phosphate isomerase B: GC56T3_3355.

Citrate cycle, first carbon oxidation, oxaloacetate => 2-oxoglutarate (module M00010, complete in this genome)
(1) Oxaloacetate + Acetyl-CoA => Citrate. Citrate + CoA <=> Acetyl-CoA + H2O + Oxaloacetate (R00351, EC 2.3.3.5). Catalysed by 2-methylcitrate synthase: GC56T3_0757.
(2) Citrate => Isocitrate. Citrate <=> cis-Aconitate + H2O (R01325, EC 4.2.1.3). Catalysed by aconitate hydratase A / 2-methylisocitrate dehydratase: GC56T3_2200. Then: Isocitrate <=> cis-Aconitate + H2O (R01900, EC 4.2.1.3). Catalysed by aconitate hydratase A / 2-methylisocitrate dehydratase: GC56T3_2200. Alternatively: Citrate <=> Isocitrate (R01324, EC 4.2.1.3). Catalysed by aconitate hydratase A / 2-methylisocitrate dehydratase: GC56T3_2200.
(3) Isocitrate => 2-Oxoglutarate. Isocitrate + NADP+ <=> Oxalosuccinate + NADPH + H+ (R01899, EC 1.1.1.42). Catalysed by isocitrate dehydrogenase: GC56T3_0758. Then: Oxalosuccinate <=> 2-Oxoglutarate + CO2 (R00268, EC 1.1.1.42). Catalysed by isocitrate dehydrogenase: GC56T3_0758. Alternatively: Isocitrate + NADP+ <=> 2-Oxoglutarate + CO2 + NADPH + H+ (R00267, EC 1.1.1.42). Catalysed by isocitrate dehydrogenase: GC56T3_0758.

Proline biosynthesis, glutamate => proline (module M00015, complete in this genome)
(1) L-Glutamate => L-Glutamyl 5-phosphate. ATP + L-Glutamate <=> ADP + L-Glutamyl 5-phosphate (R00239, EC 2.7.2.11). Catalysed by glutamate 5-kinase: GC56T3_1481.
(2) L-Glutamyl 5-phosphate => L-Glutamate 5-semialdehyde. L-Glutamate 5-semialdehyde + Orthophosphate + NADP+ <=> L-Glutamyl 5-phosphate + NADPH + H+ (R03313, EC 1.2.1.41). Catalysed by glutamate-5-semialdehyde dehydrogenase: GC56T3_1480.
(3) L-Glutamate 5-semialdehyde => (S)-1-Pyrroline-5-carboxylate. L-Glutamate 5-semialdehyde <=> (S)-1-Pyrroline-5-carboxylate + H2O (R03314). Non-enzymatic.
(4) (S)-1-Pyrroline-5-carboxylate => L-Proline. L-Proline + NADP+ <=> (S)-1-Pyrroline-5-carboxylate + NADPH + H+ (R01251, EC 1.5.1.2). Catalysed by pyrroline-5-carboxylate reductase: GC56T3_1172.

Arginine biosynthesis, ornithine => arginine (module M00844, complete in this genome)
(1) Carbamoyl phosphate + L-Ornithine => L-Citrulline. Carbamoyl phosphate + L-Ornithine <=> Orthophosphate + L-Citrulline (R01398, EC 2.1.3.3). Catalysed by ornithine carbamoyltransferase: GC56T3_2746.
(2) L-Citrulline + L-Aspartate => N-(L-Arginino)succinate. ATP + L-Citrulline + L-Aspartate <=> AMP + Diphosphate + N-(L-Arginino)succinate (R01954, EC 6.3.4.5). Catalysed by argininosuccinate synthase: GC56T3_0736.
(3) N-(L-Arginino)succinate => L-Arginine + Fumarate. N-(L-Arginino)succinate <=> Fumarate + L-Arginine (R01086, EC 4.3.2.1). Catalysed by argininosuccinate lyase: GC56T3_0737.

Cysteine biosynthesis, serine => cysteine (module M00021, complete in this genome)
(1) L-Serine => O-Acetyl-L-serine. L-Serine + Acetyl-CoA <=> O-Acetyl-L-serine + CoA (R00586, EC 2.3.1.30). Catalysed by serine O-acetyltransferase: GC56T3_0084.
(2) O-Acetyl-L-serine + Hydrogen sulfide => L-Cysteine. O-Acetyl-L-serine + Hydrogen sulfide <=> L-Cysteine + Acetate (R00897, EC 2.5.1.47). Catalysed by cysteine synthase: GC56T3_0064, GC56T3_1989.

Lysine biosynthesis, succinyl-DAP pathway, aspartate => lysine (module M00016, partly present)
(1) L-Aspartate => 4-Phospho-L-aspartate. Reaction R00480 (GC56T3_2277, GC56T3_3207), as in step 1 of module M00525.
(2) 4-Phospho-L-aspartate => L-Aspartate 4-semialdehyde. Reaction R02291 (GC56T3_2278), as in step 2 of module M00525.
(3) L-Aspartate 4-semialdehyde => (2S,4S)-4-Hydroxy-2,3,4,5-tetrahydrodipicolinate. Reaction R10147 (GC56T3_0472, GC56T3_2276), as in step 3 of module M00525.
(4) (2S,4S)-4-Hydroxy-2,3,4,5-tetrahydrodipicolinate => 2,3,4,5-Tetrahydrodipicolinate. Reaction R04198 (GC56T3_1317), as in step 4 of module M00525. Alternatively: Reaction R04199 (GC56T3_1317), as in step 4 of module M00525.
(5) 2,3,4,5-Tetrahydrodipicolinate => N-Succinyl-2-L-amino-6-oxoheptanedioate. Reaction R04365. No gene is listed for this step.
(6) N-Succinyl-2-L-amino-6-oxoheptanedioate => N-Succinyl-LL-2,6-diaminoheptanedioate. N-Succinyl-LL-2,6-diaminoheptanedioate + 2-Oxoglutarate <=> N-Succinyl-2-L-amino-6-oxoheptanedioate + L-Glutamate (R04475, EC 2.6.1.17). Catalysed by acetylornithine/N-succinyldiaminopimelate aminotransferase: GC56T3_2749.
(7) N-Succinyl-LL-2,6-diaminoheptanedioate => LL-2,6-Diaminoheptanedioate. N-Succinyl-LL-2,6-diaminoheptanedioate + H2O <=> Succinate + LL-2,6-Diaminoheptanedioate (R02734, EC 3.5.1.18). Catalysed by succinyl-diaminopimelate desuccinylase: GC56T3_0662.
(8) LL-2,6-Diaminoheptanedioate => meso-2,6-Diaminoheptanedioate. Reaction R02735 (GC56T3_0548), as in step 8 of module M00525.
(9) meso-2,6-Diaminoheptanedioate => L-Lysine. Reaction R00451 (GC56T3_1203), as in step 9 of module M00525.

Tryptophan biosynthesis, chorismate => tryptophan (module M00023, partly present)
(1) Chorismate => Anthranilate. Chorismate + Ammonia <=> Anthranilate + Pyruvate + H2O (R00985, EC 4.1.3.27). Catalysed by anthranilate synthase component I: GC56T3_1298. Alternatively: Chorismate + L-Glutamine <=> Anthranilate + Pyruvate + L-Glutamate (R00986, EC 4.1.3.27). Catalysed by anthranilate synthase component I: GC56T3_1298.
(2) Anthranilate => N-(5-Phospho-D-ribosyl)anthranilate. N-(5-Phospho-D-ribosyl)anthranilate + Diphosphate <=> Anthranilate + 5-Phospho-alpha-D-ribose 1-diphosphate (R01073, EC 2.4.2.18). Catalysed by anthranilate phosphoribosyltransferase: GC56T3_1299.
(3) N-(5-Phospho-D-ribosyl)anthranilate <=> 1-(2-Carboxyphenylamino)-1-deoxy-D-ribulose 5-phosphate (R03509, EC 5.3.1.24). Catalysed by phosphoribosylanthranilate isomerase: GC56T3_1301.
(4) 1-(2-Carboxyphenylamino)-1-deoxy-D-ribulose 5-phosphate => Indoleglycerol phosphate. 1-(2-Carboxyphenylamino)-1-deoxy-D-ribulose 5-phosphate <=> Indoleglycerol phosphate + CO2 + H2O (R03508, EC 4.1.1.48). Catalysed by indole-3-glycerol phosphate synthase: GC56T3_1300.
(5) Indoleglycerol phosphate => L-Tryptophan. L-Serine + Indoleglycerol phosphate <=> L-Tryptophan + D-Glyceraldehyde 3-phosphate + H2O (R02722, EC 4.2.1.20). Catalysed by tryptophan synthase alpha chain: GC56T3_1303; tryptophan synthase beta chain: GC56T3_1302.

Phenylalanine biosynthesis, chorismate => phenylpyruvate => phenylalanine (module M00024, partly present)
(1) Chorismate <=> Prephenate (R01715, EC 5.4.99.5). Catalysed by chorismate mutase: GC56T3_1297; chorismate mutase: GC56T3_0887; 3-deoxy-7-phosphoheptulonate synthase / chorismate mutase: GC56T3_0681.
(2) Prephenate => Phenylpyruvate. Prephenate <=> Phenylpyruvate + H2O + CO2 (R01373, EC 4.2.1.51). Catalysed by prephenate dehydratase: GC56T3_0888.
(3) Phenylpyruvate => L-Phenylalanine. L-Phenylalanine + 2-Oxoglutarate <=> Phenylpyruvate + L-Glutamate (R00694, EC 2.6.1.1, 2.6.1.9). Catalysed by aspartate aminotransferase: GC56T3_1329; histidinol-phosphate aminotransferase: GC56T3_1304.

Tyrosine biosynthesis, chorismate => HPP => tyrosine (module M00025, partly present)
(1) Chorismate => Prephenate. Reaction R01715 (GC56T3_1297, GC56T3_0887, GC56T3_0681), as in step 1 of module M00024.
(2) Prephenate => 3-(4-Hydroxyphenyl)pyruvate. Prephenate + NAD+ <=> 3-(4-Hydroxyphenyl)pyruvate + CO2 + NADH + H+ (R01728, EC 1.3.1.12). Catalysed by prephenate dehydrogenase: GC56T3_1305.
(3) 3-(4-Hydroxyphenyl)pyruvate => L-Tyrosine. L-Tyrosine + 2-Oxoglutarate <=> 3-(4-Hydroxyphenyl)pyruvate + L-Glutamate (R00734, EC 2.6.1.1, 2.6.1.9). Catalysed by aspartate aminotransferase: GC56T3_1329; histidinol-phosphate aminotransferase: GC56T3_1304.

Isoleucine biosynthesis, pyruvate => 2-oxobutanoate (module M00535, partly present)
(1) Pyruvate => (R)-2-Methylmalate. Reaction R07399. No gene is listed for this step.
(2) (R)-2-Methylmalate => 2-Methylmaleate. (R)-2-Methylmalate <=> 2-Methylmaleate + H2O (R03896, EC 4.2.1.35). Catalysed by 3-isopropylmalate/(R)-2-methylmalate dehydratase large subunit: GC56T3_0835; 3-isopropylmalate/(R)-2-methylmalate dehydratase small subunit: GC56T3_0836.
(3) 2-Methylmaleate => D-erythro-3-Methylmalate. 2-Methylmaleate + H2O <=> D-erythro-3-Methylmalate (R03898, EC 4.2.1.35). Catalysed by 3-isopropylmalate/(R)-2-methylmalate dehydratase large subunit: GC56T3_0835; 3-isopropylmalate/(R)-2-methylmalate dehydratase small subunit: GC56T3_0836.
(4) D-erythro-3-Methylmalate => 2-Oxobutanoate. 2-Oxobutanoate + CO2 + NADH + H+ <=> D-erythro-3-Methylmalate + NAD+ (R00994, EC 1.1.1.85). Catalysed by 3-isopropylmalate dehydrogenase: GC56T3_0834.

Serine biosynthesis, glycerate-3P => serine (module M00020, partly present)
(1) 3-Phospho-D-glycerate <=> 3-Phosphonooxypyruvate. 3-Phospho-D-glycerate + NAD+ <=> 3-Phosphonooxypyruvate + NADH + H+ (R01513, EC 1.1.1.95). Catalysed by D-3-phosphoglycerate dehydrogenase / 2-oxoglutarate reductase: GC56T3_1254, GC56T3_1560.
(2) 3-Phosphonooxypyruvate <=> O-Phospho-L-serine. O-Phospho-L-serine + 2-Oxoglutarate <=> 3-Phosphonooxypyruvate + L-Glutamate (R04173, EC 2.6.1.52). Catalysed by phosphoserine aminotransferase: GC56T3_2911.
(3) O-Phospho-L-serine => L-Serine. Reaction R00582. No gene is listed for this step.

Formaldehyde assimilation, ribulose monophosphate pathway (module M00345, partly present)
(1) D-Ribulose 5-phosphate + Formaldehyde <=> D-arabino-Hex-3-ulose 6-phosphate. Reaction R05338. No gene is listed for this step.
(2) D-arabino-Hex-3-ulose 6-phosphate <=> D-Fructose 6-phosphate. Reaction R05339. No gene is listed for this step.
(3) D-Fructose 6-phosphate <=> D-Fructose 1,6-bisphosphate. ATP + D-Fructose 6-phosphate <=> ADP + D-Fructose 1,6-bisphosphate (R00756, EC 2.7.1.11). Catalysed by 6-phosphofructokinase 1: GC56T3_0753.
(4) D-Fructose 1,6-bisphosphate <=> D-Glyceraldehyde 3-phosphate. D-Fructose 1,6-bisphosphate <=> Glycerone phosphate + D-Glyceraldehyde 3-phosphate (R01068, EC 4.1.2.13). Catalysed by fructose-bisphosphate aldolase, class II: GC56T3_3371.

Further reactions
  2,3,4,5-Tetrahydrodipicolinate => LL-2,6-Diaminoheptanedioate. LL-2,6-Diaminoheptanedioate + 2-Oxoglutarate <=> 2,3,4,5-Tetrahydrodipicolinate + L-Glutamate + H2O (R07613, EC 2.6.1.83). Catalysed by LL-diaminopimelate aminotransferase: GC56T3_0425, GC56T3_1760.
  L-Threonine => 2-Oxobutanoate. L-Threonine <=> 2-Oxobutanoate + Ammonia (R00996, EC 4.3.1.19). Catalysed by threonine dehydratase: GC56T3_1767, GC56T3_1917.
  L-Arginine => L-Ornithine + Urea. L-Arginine + H2O <=> L-Ornithine + Urea (R00551, EC 3.5.3.1). Catalysed by arginase: GC56T3_0147.
  O-Phospho-L-homoserine => L-Threonine. O-Phospho-L-homoserine + H2O <=> L-Threonine + Orthophosphate (R01466, EC 4.2.3.1). Catalysed by threonine synthase: GC56T3_0542, GC56T3_1778.
  L-Arogenate => L-Phenylalanine. L-Arogenate <=> L-Phenylalanine + H2O + CO2 (R00691, EC 4.2.1.51). Catalysed by prephenate dehydratase: GC56T3_0888.
  D-Ribose 5-phosphate => 5-Phospho-alpha-D-ribose 1-diphosphate. ATP + D-Ribose 5-phosphate <=> AMP + 5-Phospho-alpha-D-ribose 1-diphosphate (R01049, EC 2.7.6.1). Catalysed by ribose-phosphate pyrophosphokinase: GC56T3_0043.
  Pyruvate => Oxaloacetate. ATP + Pyruvate + HCO3- <=> ADP + Orthophosphate + Oxaloacetate (R00344, EC 6.4.1.1). Catalysed by pyruvate carboxylase: GC56T3_2494.
  3-Methyl-2-oxobutanoic acid => alpha-Isopropylmalate. alpha-Isopropylmalate + CoA <=> Acetyl-CoA + 3-Methyl-2-oxobutanoic acid + H2O (R01213, EC 2.3.3.13). Catalysed by 2-isopropylmalate synthase: GC56T3_0833.
  alpha-Isopropylmalate => (2R,3S)-3-Isopropylmalate. (2R,3S)-3-Isopropylmalate <=> alpha-Isopropylmalate (R10170, EC 4.2.1.33). Catalysed by 3-isopropylmalate/(R)-2-methylmalate dehydratase large subunit: GC56T3_0835; 3-isopropylmalate/(R)-2-methylmalate dehydratase small subunit: GC56T3_0836.
  (2R,3S)-3-Isopropylmalate => 4-Methyl-2-oxopentanoate. (2R,3S)-3-Isopropylmalate + NAD+ <=> 4-Methyl-2-oxopentanoate + CO2 + NADH + H+ (R10052, EC 1.1.1.85). Catalysed by 3-isopropylmalate dehydrogenase: GC56T3_0834.
  L-Aspartate <=> Oxaloacetate. L-Aspartate + 2-Oxoglutarate <=> Oxaloacetate + L-Glutamate (R00355, EC 2.6.1.1). Catalysed by aspartate aminotransferase: GC56T3_1329.
  L-Aspartate => L-Asparagine. ATP + L-Aspartate + L-Glutamine + H2O <=> AMP + Diphosphate + L-Asparagine + L-Glutamate (R00578, EC 6.3.5.4). Catalysed by asparagine synthase (glutamine-hydrolysing): GC56T3_2651, GC56T3_2861.
  L-Glutamate => L-Glutamine. ATP + L-Glutamate + Ammonia <=> ADP + Orthophosphate + L-Glutamine (R00253, EC 6.3.1.2). Catalysed by glutamine synthetase: GC56T3_1872, GC56T3_2224.
  L-Glutamine => L-Glutamate. 2 L-Glutamate + NADP+ <=> L-Glutamine + 2-Oxoglutarate + NADPH + H+ (R00114, EC 1.4.1.13). Catalysed by glutamate synthase (NADPH) large chain: GC56T3_2116; glutamate synthase (NADPH) small chain: GC56T3_2115.
  L-Threonine <=> Glycine. L-Threonine <=> Glycine + Acetaldehyde (R00751, EC 4.1.2.48). Catalysed by threonine aldolase: GC56T3_0728.
  Glycine <=> L-Serine. 5,10-Methylenetetrahydrofolate + Glycine + H2O <=> Tetrahydrofolate + L-Serine (R00945, EC 2.1.2.1). Catalysed by glycine hydroxymethyltransferase: GC56T3_3353.
  L-Serine => Pyruvate. L-Serine <=> Pyruvate + Ammonia (R00220, EC 4.3.1.17, 4.3.1.19). Catalysed by L-serine dehydratase: GC56T3_2369, GC56T3_2370; threonine dehydratase: GC56T3_1767, GC56T3_1917.
  (S)-1-Pyrroline-5-carboxylate => L-Proline. L-Proline + NAD+ <=> (S)-1-Pyrroline-5-carboxylate + NADH + H+ (R01248, EC 1.5.1.2). Catalysed by pyrroline-5-carboxylate reductase: GC56T3_1172.
  O-Phospho-L-serine => L-Cysteine. O-Phospho-L-serine + Hydrogen sulfide <=> L-Cysteine + Orthophosphate (R07274, EC 2.5.1.47). Catalysed by cysteine synthase: GC56T3_0064, GC56T3_1989.
  L-Histidinol => L-Histidine. L-Histidinol + 2 NAD+ + H2O <=> L-Histidine + 2 NADH + 2 H+ (R01158, EC 1.1.1.23). Catalysed by histidinol dehydrogenase: GC56T3_3096.
  L-Leucine <=> 4-Methyl-2-oxopentanoate. L-Leucine + 2-Oxoglutarate <=> 4-Methyl-2-oxopentanoate + L-Glutamate (R01090, EC 2.6.1.42). Catalysed by branched-chain amino acid aminotransferase: GC56T3_0828.

Modules complete in this genome
  Lysine biosynthesis, DAP aminotransferase pathway, aspartate => lysine (M00527)
  Valine/isoleucine biosynthesis, pyruvate => valine / 2-oxobutanoate => isoleucine (M00019)
  Cysteine biosynthesis, serine => cysteine (M00021)
  Shikimate pathway, phosphoenolpyruvate + erythrose-4P => chorismate (M00022)
  Histidine biosynthesis, PRPP => histidine (M00026)
  Ornithine biosynthesis, glutamate => ornithine (M00028)
  Citrate cycle, first carbon oxidation, oxaloacetate => 2-oxoglutarate (M00010)
  Glycolysis, core module involving three-carbon compounds (M00002)
  PRPP biosynthesis, ribose-5P => PRPP (M00005)
  Lysine biosynthesis, acetyl-DAP pathway, aspartate => lysine (M00525)
  Pentose phosphate pathway, non-oxidative phase, fructose-6P => ribose-5P (M00007)
  Proline biosynthesis, glutamate => proline (M00015)
  Methionine biosynthesis, aspartate => homoserine => methionine (M00017)
  Threonine biosynthesis, aspartate => homoserine => threonine (M00018)
  Isoleucine biosynthesis, threonine => 2-oxobutanoate => isoleucine (M00570)
  Leucine biosynthesis, 2-oxoisovalerate => 2-oxoisocaproate (M00432)
  Cysteine biosynthesis, methionine => cysteine (M00609)
  Arginine biosynthesis, ornithine => arginine (M00844)
